Path2Models BMID000000142725: Tryptophan metabolism
Organism: Haloferax mediterranei (strain ATCC 33500 / DSM 1411 / JCM 8866 / NBRC 14739 / NCIMB 2177 / R-4)
9 reactions and 13 genes.
The model assigns no subsystems; reactions are grouped by the KEGG pathway of their KEGG reaction, so a group may be only a fragment of its pathway. Arrows are two-way because the pipeline did not curate directions.

1. Acetyl-CoA:acetyl-CoA C-acetyltransferase (MNXR341_i), EC 2.3.1.16, 2.3.1.9
   CoA + acetoacetyl-CoA(4-) ⇌ 2 acetyl-CoA(4-)  (intracellular)
   Genes: HFX_RS03900 or HFX_RS04985 or HFX_RS16840 or HFX_RS17055 or HFX_RS18410

2. Glutaryl-CoA:(acceptor) 2,3-oxidoreductase (decarboxylating) (MNXR58248_i), EC 1.3.8.6, 1.3.99.7
   CO(2) + crotonoyl-CoA(4-) + a reduced electron-transfer flavoprotein ⇌ Electron-transferring flavoprotein + glutaryl-CoA(5-)  (intracellular)
   Genes: HFX_RS01045

3. L-Kynurenine hydrolase (MNXR3184_i), EC 3.7.1.3
   H2O + L-kynurenine zwitterion ⇌ H(+) + anthranilate + L-alanine zwitterion  (intracellular)
   Genes: kynU

4. Formylkynurenine hydrolase (MNXR3226_i), EC 3.7.1.3
   H(+) + N-formylanthranilate + L-alanine zwitterion ⇌ N-formyl-L-kynurenine zwitterion + H2O  (intracellular)
   Genes: kynU

5. 3-Hydroxy-L-kynurenine hydrolase (MNXR2978_i), EC 3.7.1.3
   H2O + 3-hydroxy-L-kynurenine zwitterion ⇌ H(+) + L-alanine zwitterion + 3-hydroxyanthranilate  (intracellular)
   Genes: kynU

6. R02670 (MNXR46091_i), EC 1.11.1.21, 1.11.1.6
   2 H(+) + 2 hydrogen peroxide + 2 superoxide + Cinnavalininate ⇌ 2 3-hydroxyanthranilate + 4 dioxygen  (intracellular)
   Genes: katG

7. L-tryptophan indole-lyase (deaminating; pyruvate-forming) (MNXR5136_i), EC 4.1.99.1
   H2O + L-tryptophan zwitterion ⇌ NH4(+) + pyruvate + indole  (intracellular)
   Genes: HFX_RS00040

8. (S)-3-Hydroxybutanoyl-CoA:NAD+ oxidoreductase (MNXR2899_i), EC 1.1.1.157, 1.1.1.211, 1.1.1.35
   H(+) + NADH(2-) + acetoacetyl-CoA(4-) ⇌ (S)-3-hydroxybutanoyl-CoA(4-) + NAD(+)  (intracellular)
   Genes: HFX_RS07385 or HFX_RS18395 or HFX_RS09400 or HFX_RS14950

9. (S)-3-Hydroxybutanoyl-CoA hydro-lyase (MNXR1863_i), EC 4.2.1.-, 4.2.1.116, 4.2.1.17, 4.2.1.55
   H2O + crotonoyl-CoA(4-) ⇌ (S)-3-hydroxybutanoyl-CoA(4-)  (intracellular)
   Genes: HFX_RS09400 or HFX_RS14950

Genes: HFX_RS03900, HFX_RS04985, HFX_RS16840, HFX_RS17055, HFX_RS18410, HFX_RS01045, kynU, HFX_RS00040, katG, HFX_RS07385, HFX_RS18395, HFX_RS09400, HFX_RS14950